AGORA2 Staphylococcus aureus HI010B: Pentose phosphate pathway
Organism: Staphylococcus aureus HI010B
20 reactions and 20 genes.

- ATP + 2-deoxy-D-ribose -> 2-deoxy-D-ribose 5-phosphate(2-) + ADP + H+ in the cytosol. Deoxyribokinase (EC 2.7.1.15), encoded by SUY_RS05560.
- 2-deoxy-D-ribose 5-phosphate(2-) <-> Acetaldehyde + Glyceraldehyde 3-phosphate in the cytosol. 2-Deoxy-D-ribose-5-phosphate acetaldehyde-lyase (EC 4.1.2.4), encoded by SUY_RS14875 or SUY_RS14880 or SUY_RS04955.
- Glyceraldehyde 3-phosphate + Sedoheptulose 7-phosphate <-> D-Erythrose 4-phosphate + D-Fructose 6-phosphate in the cytosol. Transaldolase (EC 2.2.1.2), encoded by 1156997.3.1793_41.peg.
- Sedoheptulose 1,7-bisphosphate <-> Dihydroxyacetone phosphate + D-Erythrose 4-phosphate in the cytosol. Sedoheptulose 1,7-bisphosphate D-glyceraldehyde-3-phosphate-lyase (EC 4.1.2.13), encoded by SUY_RS14815 or SUY_RS17150.
- D-Erythrose 4-phosphate + D-xylulose 5-phosphate(2-) <-> D-Fructose 6-phosphate + Glyceraldehyde 3-phosphate in the cytosol. Transketolase (EC 2.2.1.1), encoded by 1156997.3.1296_42.peg.
- alpha-D-Ribose 5-phosphate + D-xylulose 5-phosphate(2-) <-> Glyceraldehyde 3-phosphate + Sedoheptulose 7-phosphate in the cytosol. Transketolase (EC 2.2.1.1), encoded by 1156997.3.1296_42.peg.
- ATP + Sedoheptulose 7-phosphate -> ADP + H+ + Sedoheptulose 1,7-bisphosphate in the cytosol. ATPSedoheptulose 7-phosphate 1-phosphotransferase (EC 2.7.1.11), encoded by SUY_RS12605.
- 2-Deoxy-D-ribose 1-phosphate <-> 2-deoxy-D-ribose 5-phosphate(2-) in the cytosol. 2-Deoxy-D-Ribose 1-Phosphate 1, 5-Phosphomutase Ec:5.4.2.7, encoded by SUY_RS04960.
- D-Glucose 6-phosphate + NADP+ -> 6-phospho-D-glucono-1,5-lactone + H+ + NADPH in the cytosol. glucose 6-phosphate dehydrogenase, encoded by SUY_RS11710.
- 6-phospho-D-glucono-1,5-lactone + H2O -> 6-Phospho-D-gluconate + H+ in the cytosol. 6-Phosphogluconolactonase (EC 3.1.1.31), encoded by 1156997.3.1938_32.peg.
- 6-Phospho-D-gluconate + NADP+ -> CO2 + NADPH + D-ribulose 5-phosphate(2-) in the cytosol. Phosphogluconate Dehydrogenase (EC 1.1.1.351, 1.1.1.44), encoded by 1156997.3.1535_18.peg.
- D-ribulose 5-phosphate(2-) <-> D-xylulose 5-phosphate(2-) in the cytosol. Ribulose 5-Phosphate 3-Epimerase (EC 5.1.3.1), encoded by SUY_RS09970.
- alpha-D-Ribose 5-phosphate <-> D-ribulose 5-phosphate(2-) in the cytosol. Ribose-5-Phosphate Isomerase (EC 5.3.1.6), encoded by SUY_RS15835.
- ATP + D-gluconate -> 6-Phospho-D-gluconate + ADP + H+ in the cytosol. gluconokinase (EC 2.7.1.12), encoded by SUY_RS16645.
- alpha-D-Ribose 1-phosphate <-> alpha-D-Ribose 5-phosphate in the cytosol. Phosphopentomutase (EC 5.4.2.-, 5.4.2.2, 5.4.2.7), encoded by SUY_RS04960.
- ATP + alpha-D-Ribose 5-phosphate <-> AMP + H+ + 5-Phospho-alpha-D-ribose 1-diphosphate in the cytosol. Phosphoribosylpyrophosphate Synthetase (EC 2.7.6.1), encoded by SUY_RS06610.
- ATP + D-ribose -> ADP + H+ + alpha-D-Ribose 5-phosphate in the cytosol. Ribokinase (EC 2.7.1.15), encoded by SUY_RS05560.
- ATP + D-ribulose -> ADP + H+ + D-ribulose 5-phosphate(2-) in the cytosol. D-Ribulokinase (EC 2.7.1.47), encoded by SUY_RS06940.
- ATP + L-Ribulose -> ADP + H+ + L-Ribulose 5-phosphate in the cytosol. L-ribulokinase (L-ribulose) (EC 2.7.1.16), encoded by SUY_RS06940.
- NAD+ + xylitol <-> H+ + NADH + D-xylulose in the cytosol. Xylitol Dehydrogenase (D-Xyulose-Forming) (EC 1.1.1.9), encoded by SUY_RS05480 or SUY_RS05500.